EMBL GEMs Bifidobacterium breve DSM 20213 JCM 1192: Valine, leucine, and isoleucine metabolism
Organism: Bifidobacterium breve DSM 20213 JCM 1192
15 reactions and 10 genes.
The model file names no subsystems; reactions are grouped by the subsystem or pathway that their identifiers have in BiGG, VMH, KEGG or MetaCyc, so a group may be only a fragment of its pathway.

1. Acetolactate synthase, EC 2.2.1.6
   H+ + 2 Pyruvate => (S)-2-Acetolactate + CO2  (cytosol)
   Genes: BBBR_RS01710 and ilvN

2. Ketol-acid reductoisomerase (2,3-dihydroxy-3-methylbutanoate), EC 1.1.1.86
   (R)-2,3-Dihydroxy-3-methylbutanoate + NADP+ <=> (S)-2-Acetolactate + H+ + NADPH  (cytosol)
   Genes: ilvC or ilvC

3. Dihydroxy-acid dehydratase (2,3-dihydroxy-3-methylbutanoate), EC 4.2.1.9
   (R)-2,3-Dihydroxy-3-methylbutanoate => 3-Methyl-2-oxobutanoate + H2O  (cytosol)
   Genes: ilvD

4. 2-isopropylmalate synthase, EC 2.3.3.13
   3-Methyl-2-oxobutanoate + Acetyl-CoA + H2O => 3-Carboxy-3-hydroxy-4-methylpentanoate + CoA + H+  (cytosol)
   Genes: leuA

5. 2-isopropylmalate hydratase, EC 4.2.1.33
   2-Isopropylmaleate + H2O <=> 3-Carboxy-3-hydroxy-4-methylpentanoate  (cytosol)
   Genes: leuC and leuD

6. Valine transaminase, EC 2.6.1.6
   2-Oxoglutarate + L-Valine <=> 3-Methyl-2-oxobutanoate + L-Glutamate  (cytosol)
   Genes: BBBR_RS04485

7. Isoleucine transaminase, EC 2.6.1.42
   2-Oxoglutarate + L-Isoleucine <=> (S)-3-Methyl-2-oxopentanoate + L-Glutamate  (cytosol)
   Genes: BBBR_RS04485

8. Leucine transaminase, EC 2.6.1.67
   2-Oxoglutarate + L-Leucine <=> 4-Methyl-2-oxopentanoate + L-Glutamate  (cytosol)
   Genes: BBBR_RS04485

9. 3-isopropylmalate dehydrogenase, EC 1.1.1.85
   3-Carboxy-2-hydroxy-4-methylpentanoate + NAD+ => 3-Carboxy-4-methyl-2-oxopentanoate + H+ + NADH  (cytosol)
   Genes: BBBR_RS02090

10. 2-Oxo-4-methyl-3-carboxypentanoate decarboxylation, EC 1.1.1.85
   3-Carboxy-4-methyl-2-oxopentanoate + H+ => 4-Methyl-2-oxopentanoate + CO2  (cytosol)
   Genes: none (spontaneous)

11. 3-isopropylmalate dehydratase, EC 4.2.1.33
   3-Carboxy-2-hydroxy-4-methylpentanoate <=> 2-Isopropylmaleate + H2O  (cytosol)
   Genes: leuC and leuD

12. L-threonine deaminase, EC 4.3.1.19
   L-Threonine => 2-Oxobutanoate + Ammonium  (cytosol)
   Genes: ilvA

13. 2-aceto-2-hydroxybutanoate synthase, EC 2.2.1.6
   2-Oxobutanoate + H+ + Pyruvate => (S)-2-Aceto-2-hydroxybutanoate + CO2  (cytosol)

14. Ketol-acid reductoisomerase (2-Acetolactate), EC 1.1.1.86
   (S)-2-Aceto-2-hydroxybutanoate + H+ + NADPH <=> (R)-2,3-Dihydroxy-3-methylpentanoate + NADP+  (cytosol)
   Genes: ilvC or ilvC

15. Dihydroxy-acid dehydratase (2,3-dihydroxy-3-methylpentanoate), EC 4.2.1.9
   (R)-2,3-Dihydroxy-3-methylpentanoate => (S)-3-Methyl-2-oxopentanoate + H2O  (cytosol)
   Genes: ilvD